Carbon fixation in photosynthetic organisms in Alcanivorax dieselolei (strain DSM 16502 / CGMCC 1.3690 / B-5)
Subsystem of Path2Models BMID000000142444, a genome-scale metabolic model of Alcanivorax dieselolei (strain DSM 16502 / CGMCC 1.3690 / B-5). It holds 19 reactions and 17 genes.
The model assigns no subsystems; reactions are grouped by the KEGG pathway of their KEGG reaction, so a group may be only a fragment of its pathway. Arrows are two-way because the pipeline did not curate directions.

reaction | equation | compartment | EC | gene rule | PMID
D-fructose-1,6-bisphosphate D-glyceraldehyde-3-phosphate-lyase (glycerone-phosphate-forming) | D-fructofuranose 1,6-bisphosphate(4-) <-> D-glyceraldehyde 3-phosphate + glycerone phosphate | intracellular | 4.1.2.13 | B5T_00266 | -
D-glyceraldehyde-3-phosphate:NAD+ oxidoreductase (phosphorylating) | H(+) + NADH(2-) + 3-phosphonato-D-glyceroyl phosphate(4-) <-> D-glyceraldehyde 3-phosphate + NAD(+) + phosphate | intracellular | 1.2.1.12, 1.2.1.13, 1.2.1.59 | B5T_00264 or B5T_01839 | -
D-glyceraldehyde-3-phosphate aldose-ketose-isomerase | glycerone phosphate <-> D-glyceraldehyde 3-phosphate | intracellular | 5.3.1.1 | B5T_03862 | -
Sedoheptulose-7-phosphate:D-glyceraldehyde-3-phosphate glycolaldehyde transferase | sedoheptulose 7-phosphate(2-) + D-glyceraldehyde 3-phosphate <-> D-xylulose 5-phosphate(2-) + D-ribose 5-phosphate | intracellular | 2.2.1.1 | B5T_00263 | -
D-ribose-5-phosphate aldose-ketose-isomerase | D-ribulose 5-phosphate(2-) <-> D-ribose 5-phosphate | intracellular | 5.3.1.20, 5.3.1.6 | B5T_00272 | -
D-Ribulose-5-phosphate 3-epimerase | D-xylulose 5-phosphate(2-) <-> D-ribulose 5-phosphate(2-) | intracellular | 5.1.3.1 | B5T_00984 | -
D-Fructose 6-phosphate:D-glyceraldehyde-3-phosphate glycolaldehyde transferase | D-xylulose 5-phosphate(2-) + D-erythrose 4-phosphate(2-) <-> D-glyceraldehyde 3-phosphate + beta-D-fructofuranose 6-phosphate(2-) | intracellular | 2.2.1.1 | B5T_00263 | -
D-glyceraldehyde-3-phosphate:NADP+ oxidoreductase (phosphorylating) | H(+) + 3-phosphonato-D-glyceroyl phosphate(4-) + NADPH <-> NADP(+) + D-glyceraldehyde 3-phosphate + phosphate | intracellular | 1.2.1.13, 1.2.1.59 | B5T_00264 or B5T_01839 | -
(S)-Malate:NADP+ oxidoreductase(oxaloacetate-decarboxylating) | CO(2) + pyruvate + NADPH <-> NADP(+) + (S)-malate | intracellular | 1.1.1.38, 1.1.1.39, 1.1.1.40, 4.1.1.3 | B5T_01666 or B5T_03986 | -
(S)-malate:NAD+ oxidoreductase | H(+) + NADH(2-) + oxaloacetate <-> NAD(+) + (S)-malate | intracellular | 1.1.1.299, 1.1.1.37, 1.1.1.38 | B5T_02434 | -
(S)-malate:NAD+ oxidoreductase (decarboxylating) | NAD(+) + (S)-malate <-> NADH(2-) + CO(2) + pyruvate | intracellular | 1.1.1.38, 1.1.1.39, 1.1.1.40, 4.1.1.3 | B5T_01666 or B5T_03986 | -
ATP:oxaloacetate carboxy-lyase (transphosphorylating;phosphoenolpyruvate-forming) | CO(2) + ADP + phosphoenolpyruvate <-> ATP + oxaloacetate | intracellular | 4.1.1.49 | B5T_00543 or B5T_03337 | -
L-Aspartate:2-oxoglutarate aminotransferase | oxaloacetate + L-glutamate <-> 2-oxoglutarate + L-aspartate(1-) | intracellular | 2.6.1.1 | B5T_00409 or B5T_01761 | -
L-Alanine:2-oxoglutarate aminotransferase | pyruvate + L-glutamate <-> 2-oxoglutarate + L-alanine zwitterion | intracellular | 2.6.1.2 | B5T_02617 | -
phosphate:oxaloacetate carboxy-lyase (adding phosphate;phosphoenolpyruvate-forming) | H(+) + oxaloacetate + phosphate <-> CO(2) + H2O + phosphoenolpyruvate | intracellular | 4.1.1.31 | B5T_03337 or B5T_00543 | -
(S)-malate:NADP+ oxidoreductase | H(+) + oxaloacetate + NADPH <-> NADP(+) + (S)-malate | intracellular | 1.1.1.299, 1.1.1.82 | B5T_02434 | -
D-Fructose-1,6-bisphosphate 1-phosphohydrolase | H2O + D-fructofuranose 1,6-bisphosphate(4-) <-> beta-D-fructofuranose 6-phosphate(2-) + phosphate | intracellular | 3.1.3.11 | B5T_01043 | -
Sedoheptulose 1,7-bisphosphate D-glyceraldehyde-3-phosphate-lyase | D-erythrose 4-phosphate(2-) + glycerone phosphate <-> sedoheptulose 1,7-bisphosphate(4-) | intracellular | 4.1.2.-, 4.1.2.13 | B5T_00266 | -
ATP:3-phospho-D-glycerate 1-phosphotransferase | 3-phosphonato-D-glyceroyl phosphate(4-) + ADP <-> 3-phospho-D-glycerate + ATP | intracellular | 2.7.2.3 | B5T_00265 | -

Genes: B5T_00266, B5T_00264, B5T_01839, B5T_03862, B5T_00265, B5T_00543, B5T_03337, B5T_02434, B5T_00263, B5T_00272, B5T_00984, B5T_00409, B5T_01761, B5T_02617, B5T_01666, B5T_03986, B5T_01043